AGORA2 Streptococcus pneumoniae 8190 05: Propanoate metabolism
Organism: Streptococcus pneumoniae 8190 05
3 reactions and 4 genes.

reaction | equation | compartment | EC | gene rule | PMID
2-Oxobutanoate formate lyase | 2-Oxobutanoate + CoA => Formate + Propanoyl-CoA | cytosol | 2.3.1.54 | CN32_RS05460 or CN32_RS04625 | -
Phosphate acetyltransferase | phosphate + Propanoyl-CoA => CoA + Propanoyl phosphate | cytosol | 2.3.1.8 | CN32_RS08410 | -
Propionate kinase | ADP + Propanoyl phosphate <=> ATP + Propionate | cytosol | 2.7.2.1 | CN32_RS12760 | -

Genes: CN32_RS05460, CN32_RS04625, CN32_RS12760, CN32_RS08410